A KEGG organism pathway
Organism: Cedecea neteri ND14a (Prokaryotes > Bacteria > Enterobacteria > Cedecea)
The steps and any description are KEGG's general ones. This genome's genes are matched to them by orthology.

## Reaction sequence 1 (genes listed for only part of it)
(1) Tetrahydrofolate <=> 5,10-Methylenetetrahydrofolate. 5,10-Methylenetetrahydrofolate + Glycine + H2O <=> Tetrahydrofolate + L-Serine (R00945, EC 2.1.2.1). Catalysed by glycine hydroxymethyltransferase: LH86_21855.
(2) 5,10-Methylenetetrahydrofolate <=> 5,10-Methenyltetrahydrofolate. 5,10-Methylenetetrahydrofolate + NADP+ <=> 5,10-Methenyltetrahydrofolate + NADPH (R01220, EC 1.5.1.5). Catalysed by methylenetetrahydrofolate dehydrogenase (NADP+) / methenyltetrahydrofolate cyclohydrolase: LH86_10675.
(3) 5,10-Methenyltetrahydrofolate <=> 10-Formyltetrahydrofolate. 5,10-Methenyltetrahydrofolate + H2O <=> 10-Formyltetrahydrofolate + H+ (R01655, EC 3.5.4.9). Catalysed by methylenetetrahydrofolate dehydrogenase (NADP+) / methenyltetrahydrofolate cyclohydrolase: LH86_10675.
(4) 10-Formyltetrahydrofolate <=> Tetrahydrofolate. Reaction R00943. No gene is listed for this step.

## Further reactions
* 5-Methyltetrahydrofolate <=> Tetrahydrofolate. 5-Methyltetrahydrofolate + L-Homocysteine <=> Tetrahydrofolate + L-Methionine (R00946, EC 2.1.1.13). Catalysed by 5-methyltetrahydrofolate--homocysteine methyltransferase: metH (LH86_06485).
* Tetrahydrofolate <=> 5,10-Methylenetetrahydrofolate. [Protein]-S8-aminomethyldihydrolipoyllysine + Tetrahydrofolate <=> Dihydrolipoylprotein + 5,10-Methylenetetrahydrofolate + Ammonia (R04125, EC 2.1.2.10). Catalysed by glycine cleavage system T protein (aminomethyltransferase): gcvT (LH86_01700).
* 5,10-Methylenetetrahydrofolate <=> Dihydrofolate. dUMP + 5,10-Methylenetetrahydrofolate <=> Dihydrofolate + dTMP (R02101, EC 2.1.1.45). Catalysed by thymidylate synthase: LH86_01335.
* Dihydrofolate <=> Tetrahydrofolate. Tetrahydrofolate + NAD+ <=> Dihydrofolate + NADH + H+ (R00936, EC 1.5.1.3). Catalysed by dihydrofolate reductase: folA (LH86_08825); dihydromonapterin reductase / dihydrofolate reductase: LH86_14390.
* Dihydrofolate <=> Tetrahydrofolate. Tetrahydrofolate + NADP+ <=> Dihydrofolate + NADPH + H+ (R00939, EC 1.5.1.3). Catalysed by dihydrofolate reductase: folA; dihydromonapterin reductase / dihydrofolate reductase: LH86_14390.
* 5,10-Methylenetetrahydrofolate => 5-Methyltetrahydrofolate. 5-Methyltetrahydrofolate + NAD+ <=> 5,10-Methylenetetrahydrofolate + NADH + H+ (R07168, EC 1.5.1.54). Catalysed by methylenetetrahydrofolate reductase (NADH): metF (LH86_05750).
* 5,10-Methenyltetrahydrofolate => Folinic acid. Folinic acid <=> 5,10-Methenyltetrahydrofolate + H2O (R02300, EC 2.1.2.10). Catalysed by glycine cleavage system T protein (aminomethyltransferase): gcvT.
* Folinic acid => 5,10-Methenyltetrahydrofolate. ATP + Folinic acid + H+ <=> ADP + Orthophosphate + 5,10-Methenyltetrahydrofolate (R02301, EC 6.3.3.2). Catalysed by 5-formyltetrahydrofolate cyclo-ligase: LH86_01730.
* 5,10-Methenyltetrahydrofolate => Tetrahydrofolate. 5'-Phosphoribosylglycinamide + 5,10-Methenyltetrahydrofolate + H2O <=> 5'-Phosphoribosyl-N-formylglycinamide + Tetrahydrofolate (R04326, EC 2.1.2.2). Catalysed by phosphoribosylglycinamide formyltransferase 1: purN (LH86_21515).
* 10-Formyltetrahydrofolate => Tetrahydrofolate. 10-Formyltetrahydrofolate + H2O <=> Formate + Tetrahydrofolate (R00944, EC 3.5.1.10). Catalysed by formyltetrahydrofolate deformylase: LH86_17250.
* 10-Formyltetrahydrofolate => Tetrahydrofolate. L-Methionyl-tRNA + 10-Formyltetrahydrofolate <=> Tetrahydrofolate + N-Formylmethionyl-tRNA (R03940, EC 2.1.2.9). Catalysed by methionyl-tRNA formyltransferase: fmt (LH86_03275).
* 10-Formyltetrahydrofolate <=> Tetrahydrofolate. 10-Formyltetrahydrofolate + 5'-Phosphoribosylglycinamide <=> Tetrahydrofolate + 5'-Phosphoribosyl-N-formylglycinamide (R04325, EC 2.1.2.2). Catalysed by phosphoribosylglycinamide formyltransferase 1: purN.
* 10-Formyltetrahydrofolate <=> Tetrahydrofolate. 10-Formyltetrahydrofolate + 1-(5'-Phosphoribosyl)-5-amino-4-imidazolecarboxamide <=> Tetrahydrofolate + 1-(5'-Phosphoribosyl)-5-formamido-4-imidazolecarboxamide (R04560, EC 2.1.2.3). Catalysed by phosphoribosylaminoimidazolecarboxamide formyltransferase / IMP cyclohydrolase: purH (LH86_06435).
* Folate => Tetrahydrofolate. Tetrahydrofolate + 2 NAD+ <=> Folate + 2 NADH + 2 H+ (R00937, EC 1.5.1.3). Catalysed by dihydrofolate reductase: folA.
* Folate => Tetrahydrofolate. Tetrahydrofolate + 2 NADP+ <=> Folate + 2 NADPH + 2 H+ (R00940, EC 1.5.1.3). Catalysed by dihydrofolate reductase: folA.
* Folate <=> Dihydrofolate. Dihydrofolate + NAD+ <=> Folate + NADH + H+ (R02235, EC 1.5.1.3). Catalysed by dihydrofolate reductase: folA.
* Folate <=> Dihydrofolate. Dihydrofolate + NADP+ <=> Folate + NADPH + H+ (R02236, EC 1.5.1.3). Catalysed by dihydrofolate reductase: folA.

Name of this pathway: One carbon pool by folate - Cedecea neteri ND14a
KEGG pathway cen00670
Class: Metabolism > Metabolism of cofactors and vitamins

## Modules complete in this genome
* Tetrahydrofolate biosynthesis, GTP => THF (M00126)
* Methionine degradation (M00035)
* Cysteine biosynthesis, homocysteine + serine => cysteine (M00338)
* Betaine biosynthesis, choline => betaine (M00555)
* Glycine cleavage system (M00621)
